One subsystem of AGORA2 Escherichia coli KTE188, a genome-scale metabolic model of Escherichia coli KTE188, version 2.01: 16 reactions and 22 genes.

1. 3,4-Dihydroxy-2-butanone-4-phosphate synthase, EC 4.1.99.12
   D-ribulose 5-phosphate(2-) -> 3,4-dihydroxy-2-butanone 4-phosphate + Formate + H+  (cytosol)
   Genes: 1181734.3.3701_6.peg
   MetaNetX MNXR26412

2. riboflavin synthase, EC 2.5.1.9
   4-(1-D-Ribitylamino)-5-aminouracil + 3,4-dihydroxy-2-butanone 4-phosphate -> 6,7-Dimethyl-8-(1-D-ribityl)lumazine + 2 H2O + phosphate  (cytosol)
   Genes: 1181734.3.775_8.peg
   MetaNetX MNXR82301

3. riboflavin synthase, EC 2.5.1.9
   2 6,7-Dimethyl-8-(1-D-ribityl)lumazine -> 4-(1-D-Ribitylamino)-5-aminouracil + Riboflavin  (cytosol)
   Genes: 1181734.3.1921_10.peg
   MetaNetX MNXR84099

4. CTP:riboflavin 5-phosphotransferase
   CTP + Riboflavin <-> CDP + FMN + H+  (cytosol)
   Genes: WP_001296434.1

5. Acid Phosphatase (FMN), EC 3.1.3.2
   FMN + H2O -> phosphate + Riboflavin  (cytosol)
   Genes: WP_000114254.1
   MetaNetX MNXR68280

6. Riboflavin Kinase, EC 2.7.1.26
   ATP + Riboflavin -> ADP + FMN + H+  (cytosol)
   Genes: 1181734.3.273_19_17.peg
   KEGG R00549; MetaNetX MNXR103429

7. FMN Adenylyltransferase, EC 2.7.7.2
   ATP + FMN + H+ -> FAD + Diphosphate  (cytosol)
   Genes: 1181734.3.273_19_17.peg
   Rhea 17240; KEGG R00161; MetaNetX MNXR95501

8. FMN reductase, EC 1.5.1.29
   FMN + H+ + NADH -> Reduced FMN + NAD+  (cytosol)
   Genes: A13M_RS17875
   MetaNetX MNXR69003

9. diaminohydroxyphosphoribosylaminopryrimidine deaminase (25drapp), EC 3.5.4.26
   2,5-Diamino-6-(ribosylamino)-4-(3H)-pyrimidinone 5-phosphate + H2O + H+ -> 5-Amino-6-(5-phosphoribosylamino)uracil + Ammonium  (cytosol)
   Genes: 1181734.3.774_2_5.peg

10. 5-amino-6-(5-phosphoribosylamino)uracil reductase, EC 1.1.1.193
   5-Amino-6-(5-phosphoribosylamino)uracil + H+ + NADPH -> 5-Amino-6-(5-phosphoribitylamino)uracil + NADP+  (cytosol)
   Genes: 1181734.3.774_2_5.peg
   MetaNetX MNXR745

11. pyrimidine phosphatase, EC 3.1.3.-
   5-Amino-6-(5-phosphoribitylamino)uracil + H2O -> 4-(1-D-Ribitylamino)-5-aminouracil + phosphate  (cytosol)
   Genes: WP_001298457.1
   MetaNetX MNXR4352

12. Ferroxidase, EC 1.16.3.1
   4 Fe2+ + 4 H+ + O2 -> 4 Fe3+ + 2 H2O  (cytosol)
   Genes: A13M_RS18470
   MetaNetX MNXR2250

13. GTP cyclohydrolase II, EC 3.5.4.25
   GTP + 3 H2O -> 2,5-Diamino-6-hydroxy-4-(5-phosphoribosylamino)-pyrimidine + Formate + 2 H+ + Diphosphate  (cytosol)
   Genes: 1181734.3.2231.peg
   MetaNetX MNXR2835

14. diaminohydroxyphosphoribosylaminopyrimidine deaminase, EC 3.5.4.26
   2,5-Diamino-6-hydroxy-4-(5-phosphoribosylamino)-pyrimidine + H2O + H+ -> 5-Amino-6-(5-phosphoribosylamino)uracil + Ammonium  (cytosol)
   Genes: (A13M_RS20140 and A13M_RS20140) or (A13M_RS07820 or WP_000012245.1)
   MetaNetX MNXR82287

15. GTP diphosphokinase, EC 2.7.6.5
   ATP + GTP -> AMP + Guanosine 3-diphosphate 5-triphosphate + H+  (cytosol)
   Genes: A13M_RS08335 or A13M_RS03290 or WP_000226815.1
   MetaNetX MNXR69192

16. 5-Nucleotidase (dTMP), EC 3.1.3.35, 3.1.3.5, 3.1.3.89
   H2O + NMN -> phosphate + N-Ribosylnicotinamide  (cytosol)
   Genes: (A13M_RS01245 or A13M_RS01235 or A13M_RS19815 or A13M_RS01250) or A13M_RS00555
   MetaNetX MNXR15016

Genes: WP_000114254.1, 1181734.3.774_2_5.peg, 1181734.3.3701_6.peg, A13M_RS20140, A13M_RS07820, WP_000012245.1, A13M_RS18470, 1181734.3.273_19_17.peg, A13M_RS17875, 1181734.3.2231.peg, A13M_RS08335, A13M_RS03290, WP_000226815.1, A13M_RS01245, A13M_RS01235, A13M_RS19815, A13M_RS01250, A13M_RS00555, WP_001298457.1, WP_001296434.1, 1181734.3.775_8.peg, 1181734.3.1921_10.peg

Subsystem: Vitamin B2 metabolism